One subsystem of Pseudomonas putida KT2440 merged with RP_model_1_4 (brsynth/rptools), a genome-scale metabolic model of Pseudomonas putida KT2440: 4 reactions and 3 genes.

reaction | equation | compartment | EC | gene rule | PMID
R16FBD0E6 | L-valine + 2-oxoglutarate <=> 3-methyl-2-oxobutanoate + L-glutamate | cytoplasm | 2.6.1.42, 2.6.1.6 | Q88H54_PSEPK | -
RD880C326 | H2O + (2E)-2-methylpropenoyl-CoA => (S)-3-hydroxybutanoyl-CoA | cytoplasm | 4.2.1.17 | - | -
R1E019296 | H2O + (S)-3-hydroxybutanoyl-CoA => H(+) + CoA + 3-hydroxy-2-methylpropanoate | cytoplasm | 3.1.2.4 | - | -
RF10CB6AE | (R)-dihydrolipoamide + NAD(+) <=> H(+) + NADH + (R)-lipoamide | cytoplasm | 1.8.1.4 | Q88C17_PSEPK or Q88FB1_PSEPK | -

Genes: Q88H54_PSEPK, Q88C17_PSEPK, Q88FB1_PSEPK

Subsystem: seed:Valine degradation/Methylmalonate semialdehyde to PropanoylCoA